Glycolysis/gluconeogenesis in Bacteroides xylanisolvens SD CC 1b
Subsystem of AGORA2 Bacteroides xylanisolvens SD CC 1b, a genome-scale metabolic model of Bacteroides xylanisolvens SD CC 1b, version 2.01. It holds 25 reactions and 39 genes.

- H2O + Salicin 6-phosphate -> 2-(Hydroxymethyl)phenol + D-Glucose 6-phosphate in the cytosol. 6-phospho-beta-glucosidase (EC 3.2.1.86), no gene assigned.
- D-Glucose 6-phosphate <-> beta-D-glucose 6-phosphate in the cytosol. alpha-D-Glucose 6-phosphate ketol-isomerase (EC 5.3.1.9), encoded by 702447.3.peg.7.
- beta-D-glucose 6-phosphate <-> D-Fructose 6-phosphate in the cytosol. beta-D-Glucose 6-phosphate ketol-isomerase (EC 5.3.1.9), encoded by 702447.3.peg.7.
- ATP + D-Fructose 6-phosphate -> ADP + D-Fructose 1,6-bisphosphate + H+ in the cytosol. Phosphofructokinase (EC 2.7.1.11), encoded by 702447.3.3855_22.peg or 702447.3.4754_22.peg or 702447.3.939_22.peg.
- D-Fructose 1,6-bisphosphate <-> Dihydroxyacetone phosphate + Glyceraldehyde 3-phosphate in the cytosol. Fructose-Bisphosphate Aldolase (EC 4.1.2.13), encoded by 702447.3.1427_4.peg or 702447.3.2977_5.peg or 702447.3.4750_4.peg.
- Dihydroxyacetone phosphate <-> Glyceraldehyde 3-phosphate in the cytosol. Triose-Phosphate Isomerase (EC 5.3.1.1), encoded by 702447.3.1033_45.peg or 702447.3.1034_45.peg.
- Glyceraldehyde 3-phosphate + NAD+ + phosphate <-> 3-Phospho-D-glyceroyl phosphate + H+ + NADH in the cytosol. Glyceraldehyde-3-Phosphate Dehydrogenase (EC 1.2.1.12, 1.2.1.59), encoded by 702447.3.3975_11.peg.
- 3-Phospho-D-glycerate + ATP <-> 3-Phospho-D-glyceroyl phosphate + ADP in the cytosol. Phosphoglycerate Kinase (EC 2.7.2.3), encoded by 702447.3.1705_30.peg.
- D-Fructose 1,6-bisphosphate + H2O -> D-Fructose 6-phosphate + phosphate in the cytosol. Fructose-Bisphosphatase (EC 3.1.3.11), encoded by 702447.3.3736_9.peg.
- D-Fructose 6-phosphate + Diphosphate -> D-Fructose 1,6-bisphosphate + H+ + phosphate in the cytosol. Pyrophosphate--fructose 6-phosphate 1-phosphotransferase, beta subunit (EC 2.7.1.90), encoded by 702447.3.2524_26.peg.
- D-Glucose 6-phosphate <-> D-Fructose 6-phosphate in the cytosol. Glucose-6-Phosphate Isomerase (EC 5.3.1.9), encoded by 702447.3.7_27.peg.
- beta D-Glucose 1-phosphate <-> beta-D-glucose 6-phosphate in the cytosol. phosphoglucomutase (EC 5.4.2.2), encoded by 702447.3.peg.4.
- D-Glucose 1-phosphate <-> D-Glucose 6-phosphate in the cytosol. Phosphoglucomutase (EC 5.4.2.2, 5.4.2.5, 5.4.2.8), encoded by 702447.3.peg.1603.
- Acetate + ATP + CoA -> Acetyl-CoA + AMP + Diphosphate in the cytosol. Acetyl Coenzyme A Synthetase (EC 6.2.1.1), encoded by 702447.3.peg.4060.
- S-Acetyldihydrolipoamide + CoA <-> Acetyl-CoA + dihydrolipoamide in the cytosol. pyruvate dehydrogenase (dihydrolipoamide) reversible (EC 2.3.1.12), encoded by 702447.3.peg.2528.
- dihydrolipoamide + NAD+ -> H+ + lipoamide + NADH in the cytosol. pyruvate dehydrogenase (dihydrolipoamide dehydrogenase) (EC 1.8.1.4), encoded by (702447.3.peg.1223 and 702447.3.peg.4274) or 702447.3.peg.2526 or 702447.3.peg.4709.
- Ethanol + NAD+ <-> Acetaldehyde + H+ + NADH in the cytosol. alcohol dehydrogenase (ethanol) (EC 1.1.1.1, 1.1.1.71), encoded by 702447.3.peg.1488 or 702447.3.peg.4666.
- D-Glycerate 2-phosphate <-> H2O + Phosphoenolpyruvate in the cytosol. Enolase (EC 4.2.1.11), encoded by 702447.3.3197_3.peg.
- ADP + H+ + Phosphoenolpyruvate -> ATP + Pyruvate in the cytosol. Pyruvate Kinase (EC 2.7.1.40), encoded by 702447.3.621_36.peg.
- ATP + phosphate + Pyruvate -> AMP + H+ + Phosphoenolpyruvate + Diphosphate in the cytosol. Pyruvate,phosphate dikinase. (EC 2.7.9.1), encoded by 702447.3.peg.1569.
- beta D-glucose <-> D-glucose in the cytosol. aldose 1-epimerase (glucose), reversible (EC 5.1.3.3), encoded by 702447.3.peg.2585 or 702447.3.peg.2591 or 702447.3.peg.4565.
- ATP + D-glucose -> ADP + D-Glucose 6-phosphate + H+ in the cytosol. Hexokinase (D-Glucose:ATP) (EC 2.7.1.1, 2.7.1.2), encoded by 702447.3.peg.2420 or 702447.3.peg.3634 or 702447.3.peg.4395 or 702447.3.peg.46.
- ATP + beta D-glucose -> ADP + beta-D-glucose 6-phosphate + H+ in the cytosol. ATPD-glucose 6-phosphotransferase (EC 2.7.1.1), encoded by (702447.3.peg.2420 and 702447.3.peg.3634) or 702447.3.peg.4395 or 702447.3.peg.46.
- ATP + D-Tagatose 6-phosphate -> ADP + H+ + D-Tagatose 1,6-biphosphate in the cytosol. Phosphofructokinase (EC 2.7.1.11), encoded by 702447.3.peg.3855 or 702447.3.peg.4754 or 702447.3.peg.939.
- D-Glycerate 2-phosphate <-> 3-Phospho-D-glycerate in the cytosol. Phosphoglycerate Mutase (EC 5.4.2.1, 5.4.2.11, 5.4.2.12), encoded by 702447.3.1426_33.peg or 702447.3.4751_33.peg.